Aminosugar metabolism in Clostridium sporosphaeroides DSM 1294
Subsystem of AGORA 1.03 Clostridium sporosphaeroides DSM 1294, a genome-scale metabolic model of Clostridium sporosphaeroides DSM 1294. It holds 16 reactions and 21 genes.

1. Hexosaminidase, EC 3.2.1.52
   N,N-diacetylchitobiose + Water ⇌ 2 N-acetyl-D-glucosamine  (cytosol)
   Genes: g.29574.CDS.235

2. N-Acetylglucosamine 2-Epimerase, EC 5.1.3.8
   N-acetyl-D-glucosamine ⇌ N-acetyl-D-mannosamine  (cytosol)
   Genes: g.29574.CDS.1953

3. UDP-N-acetyl-D-glucosamine 2-epimerase (Hydrolysis), EC 3.2.1.183, 5.1.3.14, 5.1.3.7
   Water + UDP-N-acetyl-alpha-D-glucosamine(2-) ⇌ N-acetyl-D-mannosamine + proton + UDP  (cytosol)
   Genes: g.29574.CDS.766

4. N-acetylmannosamine 6-phosphate epimerase, EC 5.1.3.9
   N-acetyl-D-mannosamine 6-phosphate(2-) ⇌ N-acetyl-D-glucosamine 6-phosphate(2-)  (cytosol)
   Genes: g.29574.CDS.3206

5. Phosphoacetylglucosamine Mutase, EC 5.4.2.3
   N-acetyl-D-glucosamine 6-phosphate(2-) ⇌ N-Acetyl-D-glucosamine 1-phosphate  (cytosol)
   Genes: g.29574.CDS.2780

6. UDP-N-Acetylglucosamine Diphosphorylase, EC 2.7.7.23
   N-Acetyl-D-glucosamine 1-phosphate + proton + UTP → Diphosphate + UDP-N-acetyl-alpha-D-glucosamine(2-)  (cytosol)
   Genes: 1121334.3.peg.503

7. UDP-N-acetylglucosamine 2-epimerase, EC 5.1.3.14
   UDP-N-acetyl-alpha-D-glucosamine(2-) ⇌ UDP-N-acetyl-D-mannosamine  (cytosol)
   Genes: g.29574.CDS.766

8. beta-1,4-N-acetylmannosaminyltransferase
   UDP-N-acetyl-D-mannosamine + Undecaprenyl diphospho N-acetyl-glucosamine ⇌ N-Acetyl-beta-D-mannosaminyl-1,4-N-acetyl-D- glucosaminyldiphosphoundecaprenol + proton + UDP  (cytosol)
   Genes: unknown gene

9. UDP-N-Acetylglucosamine 4-Epimerase, EC 5.1.3.2, 5.1.3.7
   UDP-N-acetyl-alpha-D-glucosamine(2-) ⇌ UDP-N-acetyl-D-galactosamine(2-)  (cytosol)
   Genes: g.29574.CDS.801 or g.29574.CDS.2366

10. UDP-N-acetylglucosamine 1-carboxyvinyltransferase (EC 2.5.1.7)
   Phosphoenolpyruvate + UDP-N-acetyl-alpha-D-glucosamine(2-) ⇌ hydrogenphosphate + UDP-N-acetyl-3-O-(1-carboxyvinyl)-D-glucosamine  (cytosol)
   Genes: g.29574.CDS.2196 or g.29574.CDS.2937

11. N-Acetylglucosamine-6-Phosphate Deacetylase, EC 3.5.1.25
   N-acetyl-D-glucosamine 6-phosphate(2-) + Water → acetate + D-Glucosamine 6-phosphate  (cytosol)
   Genes: g.29574.CDS.1355 or g.29574.CDS.3235 or g.29574.CDS.1041

12. Glucosamine-6-Phosphate Deaminase, EC 3.5.99.6
   D-Glucosamine 6-phosphate + Water → D-Fructose 6-phosphate + Ammonium  (cytosol)
   Genes: g.29574.CDS.1319 or g.29574.CDS.1303 or g.29574.CDS.3060

13. Glutamine-Fructose-6-Phosphate Transaminase, EC 2.6.1.16
   D-Fructose 6-phosphate + L-glutamine → D-Glucosamine 6-phosphate + L-glutamate(1-)  (cytosol)
   Genes: 1121334.3.peg.703

14. CDPglucose 4,6-hydro-lyase
   CDPglucose → CDP-4-dehydro-6-deoxy-D-glucose + Water  (cytosol)
   Genes: g.29574.CDS.969 or g.29574.CDS.3290

15. Hexokinase (D-Glucosamine:ATP), EC 2.7.1.1, 2.7.1.8
   ATP + D-Glucosamine → ADP + D-Glucosamine 6-phosphate + proton  (cytosol)
   Genes: g.29574.CDS.2111

16. UDPgalactopyranose mutase, EC 5.4.99.9
   UDP-D-galactose(2-) → UDP-D-galacto-1,4-furanose  (cytosol)
   Genes: g.29574.CDS.999